Galactose metabolism in Corynebacterium glutamicum ATCC 13032
Subsystem of KBase model GCF_000011325.1, a genome-scale metabolic model of Corynebacterium glutamicum ATCC 13032. It holds 4 reactions and 7 genes.
The model file names no subsystems; reactions are grouped by the subsystem or pathway that their identifiers have in BiGG, VMH, KEGG or MetaCyc, so a group may be only a fragment of its pathway.

reaction | equation | compartment | EC | gene rule | PMID
rxn02314_c0: ATP:D-tagatose-6-phosphate 1-phosphotransferase | ATP + D-Tagatose 6-phosphate <-> ADP + H+ + D-Tagatose 1,6-biphosphate | cytosol | 2.7.1.11, 2.7.1.144, 2.7.1.56 | (CGL_RS09630 and CGL_RS09615) or CGL_RS06230 | -
rxn00214_c0: UDPglucose 4-epimerase | UDP-glucose <-> UDP-galactose | cytosol | 5.1.3.2 | galE and CGL_RS01685 | -
rxn00358_c0: UDP-D-galactopyranose furanomutase | UDP-galactose <-> UDP-D-galacto-1,4-furanose | cytosol | 5.4.99.9 | glf | -
rxn00808_c0: ATP:D-galactose 1-phosphotransferase | ATP + Galactose <-> ADP + H+ + D-Galactose 1-phosphate | cytosol | 2.7.1.6 | CGL_RS11065 | -